Reactions with no subsystem in Escherichia coli P0304777 1
Subsystem of AGORA2 Escherichia coli P0304777 1, a genome-scale metabolic model of Escherichia coli P0304777 1, version 2.01. It holds 38 reactions and 12 genes.

1. ATP synthase (four protons for one ATP), periplasmatic (ATPS4pp)
   ADP [cytosol] + 4 H+ [periplasm] + phosphate [cytosol] → ATP [cytosol] + H2O [cytosol] + 3 H+ [cytosol]

2. cytochrome oxidase bd (ubiquinol-8: 2 protons), periplasmatic (CYTBDpp)
   2 H+ [cytosol] + 0.5 O2 [cytosol] + Ubiquinol-8 [cytosol] → H2O [cytosol] + 2 H+ [periplasm] + Ubiquinone-8 [cytosol]

3. formate dehydrogenase (quinone-8: 2 protons), periplasmatic (FDH2pp)
   Formate [cytosol] + 3 H+ [cytosol] + Ubiquinone-8 [cytosol] → CO2 [cytosol] + 2 H+ [periplasm] + Ubiquinol-8 [cytosol]

4. FMNH2-dependent monooxygenase (FDMO), EC 1.14.14.5
   Reduced FMN + Isethionic acid + O2 → FMN + glycolaldehyde + H2O + H+ + Sulfite  (cytosol)
   Genes: ECP03047771_RS04025

5. FMNH2-dependent monooxygenase (methanesulfonate) (FDMO2), EC 1.14.14.34, 1.14.14.5, 1.14.14.
   Reduced FMN + methanesulfonate + O2 → formaldehyde + FMN + H2O + H+ + Sulfite  (cytosol)
   Genes: ECP03047771_RS04025

6. FMNH2-dependent monooxygenase (ethanesulfonate) (FDMO3)
   ethanesulfonate + Reduced FMN + O2 → Acetaldehyde + FMN + H2O + H+ + Sulfite  (cytosol)
   Genes: ECP03047771_RS04025

7. FMNH2-dependent monooxygenase (butanesulfonate) (FDMO4), EC 1.14.14.5
   butanesulfonate + Reduced FMN + O2 → Butanal + FMN + H2O + H+ + Sulfite  (cytosol)
   Genes: ECP03047771_RS04025

8. FMN-dependent monooxygenase (hexanesulfonate) (FDMO5)
   Reduced FMN + hexanesulfonate + O2 → FMN + H2O + H+ + hexanal + Sulfite  (cytosol)
   Genes: ECP03047771_RS04025

9. FMNH2-dependent monooxygenase (sulfoacetate) (FDMO6)
   Reduced FMN + O2 + sulfoacetate → FMN + glyoxylate + H2O + H+ + Sulfite  (cytosol)
   Genes: ECP03047771_RS04025

10. frdo (FRDO), EC 1.18.1.2
   Reduced ferredoxin + NADP+ → Oxidized ferredoxin + H+ + NADPH  (cytosol)
   Genes: ECP03047771_RS21935

11. hydrogen:ferredoxin oxidoreductase (HYD4), EC 1.12.7.2
   Reduced ferredoxin → Oxidized ferredoxin + Hydrogen  (cytosol)

12. hydrogenase (ubiquinone-8: 2 protons), periplasmatic (HYD1pp)
   Hydrogen [cytosol] + 2 H+ [cytosol] + Ubiquinone-8 [cytosol] → 2 H+ [periplasm] + Ubiquinol-8 [cytosol]

13. Hydrogenase (menaquinone8: 2 protons), periplasmatic (HYD2pp)
   Hydrogen [cytosol] + 2 H+ [cytosol] + Menaquinone 8 [cytosol] → 2 H+ [periplasm] + Menaquinol 8 [cytosol]

14. Cytochrome oxidase, proton pump (Menaquinol), periplasmatic (CYOmqpp)
   4 H+ [cytosol] + Menaquinol 8 [cytosol] + 0.5 O2 [cytosol] → H2O [cytosol] + 4 H+ [periplasm] + Menaquinone 8 [cytosol]

15. NADH dehydrogenase (menaquinone-8 & 0 protons) (NADH10), EC 1.6.5.3
   H+ + Menaquinone 8 + NADH → Menaquinol 8 + NAD+  (cytosol)
   Genes: ECP03047771_RS04935

16. cytochrome oxidase bd (menaquinol-8: 2 protons), periplasmatic (CYTBD2pp)
   2 H+ [cytosol] + Menaquinol 8 [cytosol] + 0.5 O2 [cytosol] → H2O [cytosol] + 2 H+ [periplasm] + Menaquinone 8 [cytosol]

17. bio1
   0.0079397 10-Formyltetrahydrofolate + 0.0079397 2-Demethylmenaquinone 8 + 0.0079397 5-Methyltetrahydrofolate + 0.0079397 acyl carrier protein + 0.0018061 Peptidoglycan polymer (n subunits) + 0.0079397 Adenosylcobalamin + 0.26756 L-alanine + 0.0079397 S-Adenosyl-L-methionine + 0.1934 L-arginine + 0.14833 L-asparagine + 0.14833 L-aspartate + 41.2914 ATP + 0.0079397 calcium(2+) + 0.0079397 Chloride + 0.0085871 cardiolipin (tetraoctadecanoyl, n-C18:0) + 0.0085871 cardiolipin (14-methyl-hexadecanoyl, anteiso-C17) + 0.0085871 cardiolipin (15-methyl-hexadecanoyl, iso-C17) + 0.0079397 CoA + 0.0079397 Co2+ + 0.025039 core oligosaccharide lipid A + 0.026124 CTP + 0.0079397 Cu2+ + 0.056954 L-cysteine + 0.013222 dATP + 0.013652 dCTP + 0.013652 dGTP + DNA replication + 0.013222 dTTP + 0.0079397 FAD + 0.0079397 Fe2+ + 0.0079397 Fe3+ + 0.261 L-glutamine + 0.261 L-glutamate + 0.40933 Glycine + 0.0079397 Reduced glutathione + 0.042403 GTP + 41.257 H+ + 0.081948 L-histidine + 0.27043 L-isoleucine + 0.0079397 potassium + 0.02504 KDO(2)-lipid IV(A) with laurate + 0.34746 L-leucine + 0.3237 L-lysine + 0.1135 L-methionine + 0.0079397 magnesium + 0.0079397 Mn2+ + 0.0079397 Menaquinone 8 + 0.0079397 NAD+ + 0.0079397 NADP+ + 0.0085871 phosphatidylethanolamine (dioctadecanoyl, n-C18:0) + 0.0085871 Phosphatidylethanolamine (14-methyl-hexadecanoyl, anteiso-C17) + 0.0085871 Phosphatidylethanolamine (15-methyl-hexadecanoyl, iso-C17) + 0.0085871 Phosphatidylglycerol (dioctadecanoyl, n-C18:0) + 0.0085871 Phosphatidylglycerol (14-methyl-hexadecanoyl, anteiso-C17) + 0.0085871 Phosphatidylglycerol (15-methyl-hexadecanoyl, iso-C17) + 0.17619 L-phenylalanine + 0.0079397 Protoheme + 0.16103 L-proline + Protein biosynthesis + 0.0079397 Putrescine + 0.0079397 Pyridoxal 5-phosphate + 0.0079397 Ubiquinone-8 + 0.0079397 Riboflavin + RNA transcription + 0.21675 L-serine + 0.0079397 Siroheme + 0.0079397 sulfate + 0.0079397 Spermidine + 0.0079397 5,6,7,8-Tetrahydrofolate + 0.0079397 Thiamine diphosphate + 0.18684 L-threonine + 0.054496 L-tryptophan + 0.11104 L-tyrosine + 0.0018061 Undecaprenyl diphosphate + 0.028225 UTP + 0.30772 L-valine + 0.0079397 Zinc → 0.0072242 Peptidoglycan polymer (n-1 subunits) + 41.257 ADP + 0.0079397 apoprotein + Produced biomass + 0.0079397 Cobinamide + 0.0079397 5,6-Dimethylbenzimidazole + 45.354 H2O + 41.2491 phosphate + 0.18489 Diphosphate  (cytosol)

18. Dimethyl sulfoxide reductase (Menaquinol 8) (DMSOR1), EC 1.8.5.3
   Dimethyl sulfoxide + Menaquinol 8 → Dimethyl sulfide + H2O + Menaquinone 8  (cytosol)
   Genes: ECP03047771_RS03820 and ECP03047771_RS03825 and ECP03047771_RS03815

19. Dimethyl sulfoxide reductase (Menaquinol), periplasmatic (DMSORmqpp)
   Dimethyl sulfoxide [periplasm] + Menaquinol 8 [cytosol] → Dimethyl sulfide [periplasm] + H2O [periplasm] + Menaquinone 8 [cytosol]

20. Ammonia-forming cytochrome c nitrite reductase, periplasmic (Menaquinol), periplasmatic (NO2rPmqpp)
   2 H+ [periplasm] + 3 Menaquinol 8 [cytosol] + Nitrite [periplasm] → 2 H2O [periplasm] + 3 Menaquinone 8 [cytosol] + Ammonium [periplasm]

21. Nitrate reductase (Menaquinol-8), periplasmatic (NO3R2pp)
   2 H+ [cytosol] + Menaquinol 8 [cytosol] + Nitrate [cytosol] → H2O [cytosol] + 2 H+ [periplasm] + Menaquinone 8 [cytosol] + Nitrite [cytosol]

22. nitrite Reductase (NADH) (NTRIR2x), EC 1.7.1.15
   5 H+ + 3 NADH + Nitrite → 2 H2O + 3 NAD+ + Ammonium  (cytosol)
   Genes: 1116163.3.3703_50.peg

23. Nitrite reductase (NADP) (NTRIR2y), EC 1.7.1.4
   5 H+ + 3 NADPH + Nitrite → 2 H2O + 3 NADP+ + Ammonium  (cytosol)
   Genes: 1116163.3.3703_50.peg

24. Cytochrome c nitrite reductase (NTRIR5), EC 1.7.2.2
   6 Ferricytochrome c + 2 H2O + Ammonium ⇌ 6 Ferrocytochrome C + 8 H+ + Nitrite  (cytosol)
   Genes: ECP03047771_RS22830

25. Respiratory nitrate reductase, periplasmic (Menaquinol), periplasmatic (NO3rPmqpp)
   Menaquinol 8 [cytosol] + Nitrate [periplasm] → H2O [periplasm] + Menaquinone 8 [cytosol] + Nitrite [periplasm]

26. Ammonia-forming cytochrome c nitrite reductase, periplasmic (Ubiquinol), periplasmatic (NO2rPuqpp)
   2 H+ [periplasm] + Nitrite [periplasm] + 3 Ubiquinol-8 [cytosol] → 2 H2O [periplasm] + Ammonium [periplasm] + 3 Ubiquinone-8 [cytosol]

27. Trimethylamine N-oxide reductase (menaquinol 8) (TMAOR1), EC 1.6.6.9
   H+ + Menaquinol 8 + Trimethylamine N-oxide → H2O + Menaquinone 8 + trimethylamine  (cytosol)
   Genes: ECP03047771_RS03815 and ECP03047771_RS03825 and ECP03047771_RS03820

28. Trimethylamine N-oxide reductase menaquinol 8 (extracellular) irreversible, periplasmatic (TMAOR1epp)
   H+ [periplasm] + Menaquinol 8 [cytosol] + Trimethylamine N-oxide [periplasm] → H2O [periplasm] + Menaquinone 8 [cytosol] + trimethylamine [periplasm]

29. Trimethylamine N-oxide reductase demethylmenaquinol 8 (extracellular), periplasmatic (TMAOR2epp)
   2-Demethylmenaquinol 8 [cytosol] + H+ [periplasm] + Trimethylamine N-oxide [periplasm] ⇌ 2-Demethylmenaquinone 8 [cytosol] + H2O [periplasm] + trimethylamine [periplasm]

30. Hydrogenase (Demethylmenaquinone-8: 2 protons) (HYD3), EC 1.12.99.6
   2-Demethylmenaquinone 8 + Hydrogen → 2-Demethylmenaquinol 8  (cytosol)
   Genes: (ECP03047771_RS16805 or ECP03047771_RS04220) and (ECP03047771_RS16790 or ECP03047771_RS04225)

31. Dimethyl sulfoxide reductase (Demethylmenaquinol 8) (DMSOR2), EC 1.8.5.3
   2-Demethylmenaquinol 8 + Dimethyl sulfoxide → 2-Demethylmenaquinone 8 + Dimethyl sulfide + H2O  (cytosol)
   Genes: ECP03047771_RS03825 and ECP03047771_RS03815 and ECP03047771_RS03820

32. NADH dehydrogenase (demethylmenaquinone-8 & 0 protons) (NADH9), EC 1.6.5.3
   2-Demethylmenaquinone 8 + H+ + NADH → 2-Demethylmenaquinol 8 + NAD+  (cytosol)
   Genes: ECP03047771_RS04935

33. Dimethyl sulfoxide reductase (2-demethylmenaquinone), periplasmatic (DMSORdmqpp)
   2-Demethylmenaquinol 8 [cytosol] + Dimethyl sulfoxide [periplasm] → 2-Demethylmenaquinone 8 [cytosol] + Dimethyl sulfide [periplasm] + H2O [periplasm]

34. Trimethylamine N-oxide reductase (demethylmenaquinol 8) (TMAOR2), EC 1.6.6.9
   2-Demethylmenaquinol 8 + H+ + Trimethylamine N-oxide → 2-Demethylmenaquinone 8 + H2O + trimethylamine  (cytosol)
   Genes: ECP03047771_RS03820 and ECP03047771_RS03825 and ECP03047771_RS03815

35. NADH dehydrogenase (ubiquinone-8 ) (NADH5), EC 1.6.5.3
   H+ + NADH + Ubiquinone-8 → NAD+ + Ubiquinol-8  (cytosol)
   Genes: ECP03047771_RS04935

36. NADH dehydrogenase (ubiquinone-8 & 3.5 protons), periplasmatic (NADH6pp)
   4.5 H+ [cytosol] + NADH [cytosol] + Ubiquinone-8 [cytosol] → 3.5 H+ [periplasm] + NAD+ [cytosol] + Ubiquinol-8 [cytosol]

37. Nitrate reductase (Ubiquinol-8), periplasmatic (NO3R1pp)
   2 H+ [cytosol] + Nitrate [cytosol] + Ubiquinol-8 [cytosol] → H2O [cytosol] + 2 H+ [periplasm] + Nitrite [cytosol] + Ubiquinone-8 [cytosol]

38. Respiratory nitrate reductase, periplasmic (Ubiquinol), periplasmatic (NO3rPuqpp)
   Nitrate [periplasm] + Ubiquinol-8 [cytosol] → H2O [periplasm] + Nitrite [periplasm] + Ubiquinone-8 [cytosol]

Genes: ECP03047771_RS03820, ECP03047771_RS03825, ECP03047771_RS03815, ECP03047771_RS04025, ECP03047771_RS21935, ECP03047771_RS16805, ECP03047771_RS04220, ECP03047771_RS16790, ECP03047771_RS04225, ECP03047771_RS04935, 1116163.3.3703_50.peg, ECP03047771_RS22830